# C5-Branched dibasic acid metabolism - Salmonella enterica subsp. arizonae
KEGG pathway ses00660
Organism: Salmonella enterica subsp. arizonae (Prokaryotes > Bacteria > Enterobacteria > Salmonella)
Projected from a reference pathway through KEGG orthologs, so not all of it need apply to this organism.
Class: Metabolism > Carbohydrate metabolism

Isoleucine biosynthesis, pyruvate => 2-oxobutanoate (module M00535, partly present)
1. Pyruvate => (R)-2-Methylmalate. Reaction R07399. No gene is listed for this step.
2. (R)-2-Methylmalate <=> 2-Methylmaleate. (R)-2-Methylmalate <=> 2-Methylmaleate + H2O (R03896, EC 4.2.1.35). Catalysed by 3-isopropylmalate/(R)-2-methylmalate dehydratase large subunit: SARI_02891; 3-isopropylmalate/(R)-2-methylmalate dehydratase small subunit: SARI_02892.
3. 2-Methylmaleate <=> D-erythro-3-Methylmalate. 2-Methylmaleate + H2O <=> D-erythro-3-Methylmalate (R03898, EC 4.2.1.35). Catalysed by 3-isopropylmalate/(R)-2-methylmalate dehydratase large subunit: SARI_02891; 3-isopropylmalate/(R)-2-methylmalate dehydratase small subunit: SARI_02892.
4. D-erythro-3-Methylmalate <=> 2-Oxobutanoate. 2-Oxobutanoate + CO2 + NADH + H+ <=> D-erythro-3-Methylmalate + NAD+ (R00994, EC 1.1.1.85). Catalysed by 3-isopropylmalate dehydrogenase: SARI_02890.

Further reactions
- Pyruvate => (S)-2-Acetolactate. (S)-2-Acetolactate + CO2 <=> 2 Pyruvate (R00226, EC 2.2.1.6). Catalysed by acetolactate synthase I/II/III large subunit: SARI_02887, SARI_03751, SARI_03853; acetolactate synthase I/III small subunit: SARI_02886, SARI_03854; acetolactate synthase II small subunit: SARI_03750.
- L-threo-3-Methylaspartate <=> L-Glutamate (R00262, EC 5.4.99.1). Catalysed by methylaspartate mutase sigma subunit: SARI_02198; methylaspartate mutase epsilon subunit: SARI_02200.
- Itaconate <=> Itaconyl-CoA. ATP + Itaconate + CoA <=> ADP + Orthophosphate + Itaconyl-CoA (R02404, EC 6.2.1.5). Catalysed by succinyl-CoA synthetase alpha subunit: SARI_02209; succinyl-CoA synthetase beta subunit: SARI_02210.
- Itaconyl-CoA <=> Itaconate. Succinyl-CoA + Itaconate <=> Succinate + Itaconyl-CoA (R02407, EC 2.8.3.-). Catalysed by itaconate CoA-transferase: SARI_04513.
- (3S)-Citramalyl-CoA <=> Pyruvate. (3S)-Citramalyl-CoA <=> Acetyl-CoA + Pyruvate (R00237, EC 4.1.3.25). Catalysed by (S)-citramalyl-CoA lyase: SARI_04511.
- (3S)-Citramalyl-CoA <=> Itaconyl-CoA. (3S)-Citramalyl-CoA <=> Itaconyl-CoA + H2O (R02491, EC 4.2.1.56). Catalysed by itaconyl-CoA hydratase: SARI_04512.
- L-threo-3-Methylaspartate => Mesaconate. L-threo-3-Methylaspartate <=> Mesaconate + Ammonia (R03696, EC 4.3.1.2). Catalysed by methylaspartate ammonia-lyase: SARI_02201.
